One subsystem of AGORA2 Escherichia coli KTE135, a genome-scale metabolic model of Escherichia coli KTE135, version 2.01: 15 reactions and 19 genes.

- D-Erythrose 4-phosphate + Water + Nicotinamide adenine dinucleotide <-> 4-Phospho-D-erythronate + 2 proton + Nicotinamide adenine dinucleotide - reduced in the cytosol. Erythrose 4-phosphate dehydrogenase (EC 1.2.1.72), encoded by 1182718.3.3199.peg.
- 4-Phospho-D-erythronate + Nicotinamide adenine dinucleotide <-> proton + Nicotinamide adenine dinucleotide - reduced + 2-Oxo-3-hydroxy-4-phosphobutanoate in the cytosol. Erythronate 4-phosphate (4per) dehydrogenase (EC 1.1.1.290), encoded by 1182718.3.4196_3.peg.
- L-glutamate + 2-Oxo-3-hydroxy-4-phosphobutanoate <-> 2-Oxoglutarate + O-Phospho-4-hydroxy-L-threonine in the cytosol. O-Phospho-4-hydroxy-L-threonine:2-oxoglutarate aminotransferase (EC 2.6.1.52), encoded by 1182718.3.2716.peg.
- Water + O-Phospho-4-hydroxy-L-threonine -> 4-Hydroxy-L-threonine + hydrogenphosphate in the cytosol. 4-Hydroxy-L-threonine synthase (EC 4.2.3.1), encoded by A1YM_RS13020 or WP_000781063.1.
- Nicotinamide adenine dinucleotide + O-Phospho-4-hydroxy-L-threonine <-> 2-Amino-3-oxo-4-phosphonooxybutyrate + proton + Nicotinamide adenine dinucleotide - reduced in the cytosol. NAD-dependent threonine 4-phosphate dehydrogenase (EC 1.1.1.262), encoded by 1182718.3.1866_6.peg.
- 2-Amino-3-oxo-4-phosphonooxybutyrate + proton -> 3-Amino-2-oxopropyl phosphate + Carbon dioxide in the cytosol. 4-hydroxythreonine-4-phosphate dehydrogenase (EC 1.1.1.262), encoded by WP_000241259.1 or A1YM_RS12790.
- 3-Amino-2-oxopropyl phosphate + 1-deoxy-D-xylulose 5-phosphate -> 2 Water + proton + Pyridoxine 5-phosphate + hydrogenphosphate in the cytosol. pyridoxine 5-phosphate synthase (EC 2.6.99.2), encoded by 1182718.3.4479.peg.
- O2 + Pyridoxine 5-phosphate -> Hydrogen peroxide + Pyridoxal 5-phosphate in the cytosol. Pyridoxine 5-Phosphate Oxidase (EC 1.4.3.5), encoded by 1182718.3.3448.peg.
- Water + Pyridoxal 5-phosphate -> hydrogenphosphate + Pyridoxal in the cytosol. Pyridoxal 5-Phosphate Phosphatase (EC 3.1.3.74), encoded by 1182718.3.2568_16.peg.
- ATP + Pyridoxal -> ADP + proton + Pyridoxal 5-phosphate in the cytosol. Pyridoxal Kinase (EC 2.7.1.35), encoded by 1182718.3.3446_11.peg or 1182718.3.4335_11.peg.
- Nicotinamide adenine dinucleotide + Pyridoxine 5-phosphate -> proton + Nicotinamide adenine dinucleotide - reduced + Pyridoxal 5-phosphate in the cytosol. pyridoxine 5-phosphate oxidase (anaerboic (EC 1.4.3.5), no gene assigned.
- Nicotinamide adenine dinucleotide + O-Phospho-4-hydroxy-L-threonine <-> 3-Amino-2-oxopropyl phosphate + Carbon dioxide + Nicotinamide adenine dinucleotide - reduced in the cytosol. 4-(phosphonooxy)threonine:NAD oxidoreductase, encoded by A1YM_RS12790 or WP_000241259.1.
- ATP + Pyridoxamine -> ADP + proton + Pyridoxamine 5-phosphate in the cytosol. Pyridoxamine Kinase (EC 2.7.1.35), encoded by (A1YM_RS05150 or A1YM_RS00850 or WP_001597893.1) or (WP_000241660.1 or A1YM_RS13025).
- Water + O2 + Pyridoxamine 5-phosphate -> Hydrogen peroxide + Ammonium + Pyridoxal 5-phosphate in the cytosol. Pyridoxamine 5-Phosphate Oxidase (EC 1.4.3.5), encoded by A1YM_RS05140.
- ATP + Pyridoxine -> ADP + proton + Pyridoxine 5-phosphate in the cytosol. Pyridoxine Kinase (EC 2.7.1.35), encoded by (A1YM_RS00850 or WP_001597893.1 or A1YM_RS05150) or (A1YM_RS13025 or WP_000241660.1).

Genes: A1YM_RS13020, WP_000781063.1, WP_000241259.1, A1YM_RS12790, 1182718.3.3199.peg, 1182718.3.2716.peg, 1182718.3.3448.peg, 1182718.3.4479.peg, 1182718.3.4196_3.peg, 1182718.3.1866_6.peg, A1YM_RS05140, A1YM_RS05150, A1YM_RS00850, WP_001597893.1, WP_000241660.1, A1YM_RS13025, 1182718.3.3446_11.peg, 1182718.3.4335_11.peg, 1182718.3.2568_16.peg

Subsystem: Vitamin B6 metabolism